Plant polysaccharide degradation in Escherichia coli KTE117
Subsystem of AGORA2 Escherichia coli KTE117, a genome-scale metabolic model of Escherichia coli KTE117, version 2.01. It holds 7 reactions and 6 genes.

1. UDP-apiose:apigenin 7-O-beta-D-glucoside 2-O-beta-D-apiofuranosyltransferase
   Apigenin 7-O-beta-D-glucoside + UDP-apiose <=> Apigenin 7-O-[beta-D-apiosyl-(1->2)-beta-D-glucoside] + H+ + UDP  (cytosol)
   Genes: WIG_RS19940

2. ATP:L-arabinose 1-phosphotransferase
   L-arabinose + ATP <=> ADP + beta-L-Arabinose 1-phosphate  (cytosol)
   Genes: WP_001612106.1 or WIG_RS02675

3. a-galactosidase (melibiose), EC 3.2.1.22
   H2O + Melibiose => D-Galactose + D-glucose  (cytosol)
   Genes: WIG_RS01570
   MetaNetX MNXR93706

4. a-galactosidase (stachyose), EC 3.2.1.22
   H2O + Stachyose <=> D-Galactose + Raffinose  (cytosol)
   Genes: WIG_RS01570
   MetaNetX MNXR35877

5. Raffinose galactohydrolase, EC 3.2.1.22
   H2O + Raffinose => D-Galactose + Sucrose  (cytosol)
   Genes: WIG_RS01570
   MetaNetX MNXR32322

6. sucrose hydrolyzing enzyme, EC 3.2.1.26
   H2O + Sucrose => D-Fructose + D-glucose  (cytosol)
   Genes: WIG_RS18330
   MetaNetX MNXR93687

7. Vicianin hydrolase
   Benzaldehyde cyanohydrin + Vicianose <=> H2O + (R)-Vicianin  (cytosol)
   Genes: WIG_RS03710